bin33.mdl (vicru93/Community-scale-metabolic-modelling-in-AD): Reactions with no subsystem
Organism: an organism or community that the file does not name
72 reactions and 211 genes.

1. [Acyl-carrier-protein] acetyltransferase
   CoA + Myristoyl-ACP <=> Myristoyl-CoA + ACP  (cytosol)
   Genes: bin33_SPAdes_re-assembly_contigs.fa_assembly.RAST.CDS.620 and bin33_SPAdes_re-assembly_contigs.fa_assembly.RAST.CDS.620_mRNA

2. GramNegativeBiomass
   0.0121667 DNA + 0.544167 Protein + 0.191167 mRNA + 0.00160004 CoA + 0.00160004 ACP + 0.00160004 NAD + 0.00160004 NADP + 0.00160004 K+ + 0.00160004 Mg + 0.00160004 fe3 + 0.00160004 Ca2+ + 0.00160004 Cl- + 0.00160004 Co2+ + 0.00160004 Cu2+ + 0.00160004 FAD + 0.00160004 Fe2+ + 0.00160004 Mn2+ + 0.00160004 Sulfate + 0.00160004 Zn2+ + 0.00160004 Pyridoxal phosphate + 0.00160004 Riboflavin + 0.00160004 S-Adenosyl-L-methionine + 0.00160004 10-Formyltetrahydrofolate + 0.00160004 Tetrahydrofolate + 0.00160004 5-Methyltetrahydrofolate + 0.00160004 GSH + 0.00160004 Heme + 0.00160004 Siroheme + 0.00160004 Spermidine + 0.00160004 Putrescine + 0.00160004 TPP + 0.00160004 Ubiquinone-8 + 0.00160004 2-Demethylmenaquinone 8 + 0.00160004 Menaquinone 8 + 0.00160004 Calomide + 0.0248035 Stearoylcardiolipin (B. subtilis) + 0.0248035 Phosphatidylglycerol dioctadecanoyl + 0.0248035 phosphatidylethanolamine dioctadecanoyl + 0.0320793 Lauroyl-KDO2-lipid IV(A) + 0.0320793 Bactoprenyl diphosphate + 0.0320793 Peptidoglycan polymer (n subunits) + 40 ATP + 40 H2O => 0.00160004 apo-ACP + 39.9984 Phosphate + 0.00160004 Dimethylbenzimidazole + 0.00160004 Cobinamide + 0.0320793 Peptidoglycan polymer (n-1 subunits) + 40 ADP + 40 H+ + Biomass  (cytosol)

3. Peptidoglycan subunit synthesis
   Undecaprenyl-diphospho-N-acetylmuramoyl--N-acetylglucosamine-L-ala-D-glu-meso-2-6-diaminopimeloyl-D-ala-D-ala + Peptidoglycan polymer (n-1 subunits) => Bactoprenyl diphosphate + Peptidoglycan polymer (n subunits)  (cytosol)

4. isohexadecanoyl-phosphatidate cytidylyltransferase, EC 2.7.7.41
   CTP + 1,2-diisohexadecanoyl-sn-glycerol 3-phosphate => PPi + H+ + CDP-1,2-diisohexadecanoylglycerol  (cytosol)
   Genes: bin33_SPAdes_re-assembly_contigs.fa_assembly.RAST.CDS.11 and bin33_SPAdes_re-assembly_contigs.fa_assembly.RAST.CDS.11_mRNA

5. isohexadecanoyl-CDPdiacylglycerol:sn-glycerol-3-phosphate 3-phosphatidyltransferase, EC 2.7.8.5
   Glycerol-3-phosphate + CDP-1,2-diisohexadecanoylglycerol <=> CMP + Diisohexadecanoylphosphatidylglycerophosphate  (cytosol)
   Genes: bin33_SPAdes_re-assembly_contigs.fa_assembly.RAST.CDS.1243 and bin33_SPAdes_re-assembly_contigs.fa_assembly.RAST.CDS.1243_mRNA

6. Gly-Phe aminopeptidase, EC 3.4.11.2
   H2O + Gly-Phe <=> Glycine + L-Phenylalanine  (cytosol)
   Genes: bin33_SPAdes_re-assembly_contigs.fa_assembly.RAST.CDS.396 and bin33_SPAdes_re-assembly_contigs.fa_assembly.RAST.CDS.396_mRNA

7. aminopeptidase, EC 3.4.13.18
   H2O + L-alanylglycine <=> Glycine + L-Alanine  (cytosol)
   Genes: bin33_SPAdes_re-assembly_contigs.fa_assembly.RAST.CDS.396 and bin33_SPAdes_re-assembly_contigs.fa_assembly.RAST.CDS.396_mRNA

8. Gly-Try aminopeptidase, EC 3.4.11.2
   H2O + Gly-Tyr <=> Glycine + L-Tyrosine  (cytosol)
   Genes: bin33_SPAdes_re-assembly_contigs.fa_assembly.RAST.CDS.396 and bin33_SPAdes_re-assembly_contigs.fa_assembly.RAST.CDS.396_mRNA

9. aminopeptidase, EC 3.4.13.18
   H2O + Gly-Gln <=> Glycine + L-Glutamine  (cytosol)
   Genes: bin33_SPAdes_re-assembly_contigs.fa_assembly.RAST.CDS.396 and bin33_SPAdes_re-assembly_contigs.fa_assembly.RAST.CDS.396_mRNA

10. Gly-Cys aminopeptidase, EC 3.4.11.2
   H2O + Gly-Cys <=> Glycine + L-Cysteine  (cytosol)
   Genes: bin33_SPAdes_re-assembly_contigs.fa_assembly.RAST.CDS.396 and bin33_SPAdes_re-assembly_contigs.fa_assembly.RAST.CDS.396_mRNA

11. Protein synthesis (B. subtilis)
   0.388589 L-Glutamate + 27.685 H2O + 35.595 ATP + 0.904338 Glycine + 0.759012 L-Alanine + 0.506271 L-Lysine + 0.356206 L-Aspartate + 0.437557 L-Arginine + 0.388589 L-Glutamine + 0.318295 L-Serine + 0.226677 L-Methionine + 0.0837204 L-Tryptophan + 0.274066 L-Phenylalanine + 0.21404 L-Tyrosine + 0.135058 L-Cysteine + 0.665814 L-Leucine + 0.140587 L-Histidine + 0.326983 L-Proline + 0.356206 L-Asparagine + 0.624744 L-Valine + 0.374372 L-Threonine + 0.428869 L-Isoleucine => Protein + 35.595 ADP + 35.595 Phosphate + 35.595 H+  (cytosol)
   Genes: bin33_SPAdes_re-assembly_contigs.fa_assembly.RAST.CDS.250 and bin33_SPAdes_re-assembly_contigs.fa_assembly.RAST.CDS.399_mRNA and bin33_SPAdes_re-assembly_contigs.fa_assembly.RAST.CDS.16_mRNA and bin33_SPAdes_re-assembly_contigs.fa_assembly.RAST.CDS.842 and bin33_SPAdes_re-assembly_contigs.fa_assembly.RAST.CDS.275_mRNA and bin33_SPAdes_re-assembly_contigs.fa_assembly.RAST.CDS.822 and bin33_SPAdes_re-assembly_contigs.fa_assembly.RAST.CDS.706 and bin33_SPAdes_re-assembly_contigs.fa_assembly.RAST.CDS.402_mRNA and bin33_SPAdes_re-assembly_contigs.fa_assembly.RAST.CDS.375 and bin33_SPAdes_re-assembly_contigs.fa_assembly.RAST.CDS.49 and bin33_SPAdes_re-assembly_contigs.fa_assembly.RAST.CDS.377_mRNA and bin33_SPAdes_re-assembly_contigs.fa_assembly.RAST.CDS.410 and bin33_SPAdes_re-assembly_contigs.fa_assembly.RAST.CDS.415_mRNA and bin33_SPAdes_re-assembly_contigs.fa_assembly.RAST.CDS.1264_mRNA and bin33_SPAdes_re-assembly_contigs.fa_assembly.RAST.CDS.839 and bin33_SPAdes_re-assembly_contigs.fa_assembly.RAST.CDS.1264 and bin33_SPAdes_re-assembly_contigs.fa_assembly.RAST.CDS.696 and bin33_SPAdes_re-assembly_contigs.fa_assembly.RAST.CDS.408_mRNA and bin33_SPAdes_re-assembly_contigs.fa_assembly.RAST.CDS.394 and bin33_SPAdes_re-assembly_contigs.fa_assembly.RAST.CDS.23 and bin33_SPAdes_re-assembly_contigs.fa_assembly.RAST.CDS.411_mRNA and bin33_SPAdes_re-assembly_contigs.fa_assembly.RAST.CDS.378 and bin33_SPAdes_re-assembly_contigs.fa_assembly.RAST.CDS.927 and bin33_SPAdes_re-assembly_contigs.fa_assembly.RAST.CDS.272_mRNA and bin33_SPAdes_re-assembly_contigs.fa_assembly.RAST.CDS.822_mRNA and bin33_SPAdes_re-assembly_contigs.fa_assembly.RAST.CDS.839_mRNA and bin33_SPAdes_re-assembly_contigs.fa_assembly.RAST.CDS.743_mRNA and bin33_SPAdes_re-assembly_contigs.fa_assembly.RAST.CDS.408 and bin33_SPAdes_re-assembly_contigs.fa_assembly.RAST.CDS.376_mRNA and bin33_SPAdes_re-assembly_contigs.fa_assembly.RAST.CDS.249 and bin33_SPAdes_re-assembly_contigs.fa_assembly.RAST.CDS.16 and bin33_SPAdes_re-assembly_contigs.fa_assembly.RAST.CDS.418 and bin33_SPAdes_re-assembly_contigs.fa_assembly.RAST.CDS.765 and bin33_SPAdes_re-assembly_contigs.fa_assembly.RAST.CDS.387 and bin33_SPAdes_re-assembly_contigs.fa_assembly.RAST.CDS.44_mRNA and bin33_SPAdes_re-assembly_contigs.fa_assembly.RAST.CDS.250_mRNA and bin33_SPAdes_re-assembly_contigs.fa_assembly.RAST.CDS.766_mRNA and bin33_SPAdes_re-assembly_contigs.fa_assembly.RAST.CDS.409_mRNA and bin33_SPAdes_re-assembly_contigs.fa_assembly.RAST.CDS.875_mRNA and bin33_SPAdes_re-assembly_contigs.fa_assembly.RAST.CDS.1201_mRNA and bin33_SPAdes_re-assembly_contigs.fa_assembly.RAST.CDS.283_mRNA and bin33_SPAdes_re-assembly_contigs.fa_assembly.RAST.CDS.698 and bin33_SPAdes_re-assembly_contigs.fa_assembly.RAST.CDS.242 and bin33_SPAdes_re-assembly_contigs.fa_assembly.RAST.CDS.842_mRNA and bin33_SPAdes_re-assembly_contigs.fa_assembly.RAST.CDS.392_mRNA and bin33_SPAdes_re-assembly_contigs.fa_assembly.RAST.CDS.854_mRNA and bin33_SPAdes_re-assembly_contigs.fa_assembly.RAST.CDS.417 and bin33_SPAdes_re-assembly_contigs.fa_assembly.RAST.CDS.293_mRNA and bin33_SPAdes_re-assembly_contigs.fa_assembly.RAST.CDS.301 and bin33_SPAdes_re-assembly_contigs.fa_assembly.RAST.CDS.85 and bin33_SPAdes_re-assembly_contigs.fa_assembly.RAST.CDS.1201 and bin33_SPAdes_re-assembly_contigs.fa_assembly.RAST.CDS.392 and bin33_SPAdes_re-assembly_contigs.fa_assembly.RAST.CDS.405 and bin33_SPAdes_re-assembly_contigs.fa_assembly.RAST.CDS.401_mRNA and bin33_SPAdes_re-assembly_contigs.fa_assembly.RAST.CDS.275 and bin33_SPAdes_re-assembly_contigs.fa_assembly.RAST.CDS.434_mRNA and bin33_SPAdes_re-assembly_contigs.fa_assembly.RAST.CDS.377 and bin33_SPAdes_re-assembly_contigs.fa_assembly.RAST.CDS.368 and bin33_SPAdes_re-assembly_contigs.fa_assembly.RAST.CDS.400_mRNA and bin33_SPAdes_re-assembly_contigs.fa_assembly.RAST.CDS.387_mRNA and bin33_SPAdes_re-assembly_contigs.fa_assembly.RAST.CDS.406_mRNA and bin33_SPAdes_re-assembly_contigs.fa_assembly.RAST.CDS.418_mRNA and bin33_SPAdes_re-assembly_contigs.fa_assembly.RAST.CDS.412 and bin33_SPAdes_re-assembly_contigs.fa_assembly.RAST.CDS.23_mRNA and bin33_SPAdes_re-assembly_contigs.fa_assembly.RAST.CDS.400 and bin33_SPAdes_re-assembly_contigs.fa_assembly.RAST.CDS.414_mRNA and bin33_SPAdes_re-assembly_contigs.fa_assembly.RAST.CDS.413 and bin33_SPAdes_re-assembly_contigs.fa_assembly.RAST.CDS.706_mRNA and bin33_SPAdes_re-assembly_contigs.fa_assembly.RAST.CDS.743 and bin33_SPAdes_re-assembly_contigs.fa_assembly.RAST.CDS.46 and bin33_SPAdes_re-assembly_contigs.fa_assembly.RAST.CDS.765_mRNA and bin33_SPAdes_re-assembly_contigs.fa_assembly.RAST.CDS.407_mRNA and bin33_SPAdes_re-assembly_contigs.fa_assembly.RAST.CDS.293 and bin33_SPAdes_re-assembly_contigs.fa_assembly.RAST.CDS.401 and bin33_SPAdes_re-assembly_contigs.fa_assembly.RAST.CDS.406 and bin33_SPAdes_re-assembly_contigs.fa_assembly.RAST.CDS.44 and bin33_SPAdes_re-assembly_contigs.fa_assembly.RAST.CDS.415 and bin33_SPAdes_re-assembly_contigs.fa_assembly.RAST.CDS.766 and bin33_SPAdes_re-assembly_contigs.fa_assembly.RAST.CDS.375_mRNA and bin33_SPAdes_re-assembly_contigs.fa_assembly.RAST.CDS.390_mRNA and bin33_SPAdes_re-assembly_contigs.fa_assembly.RAST.CDS.928_mRNA and bin33_SPAdes_re-assembly_contigs.fa_assembly.RAST.CDS.407 and bin33_SPAdes_re-assembly_contigs.fa_assembly.RAST.CDS.1200 and bin33_SPAdes_re-assembly_contigs.fa_assembly.RAST.CDS.367 and bin33_SPAdes_re-assembly_contigs.fa_assembly.RAST.CDS.405_mRNA and bin33_SPAdes_re-assembly_contigs.fa_assembly.RAST.CDS.409 and bin33_SPAdes_re-assembly_contigs.fa_assembly.RAST.CDS.282 and bin33_SPAdes_re-assembly_contigs.fa_assembly.RAST.CDS.390 and bin33_SPAdes_re-assembly_contigs.fa_assembly.RAST.CDS.274_mRNA and bin33_SPAdes_re-assembly_contigs.fa_assembly.RAST.CDS.416 and bin33_SPAdes_re-assembly_contigs.fa_assembly.RAST.CDS.24_mRNA and bin33_SPAdes_re-assembly_contigs.fa_assembly.RAST.CDS.875 and bin33_SPAdes_re-assembly_contigs.fa_assembly.RAST.CDS.425 and bin33_SPAdes_re-assembly_contigs.fa_assembly.RAST.CDS.694_mRNA and bin33_SPAdes_re-assembly_contigs.fa_assembly.RAST.CDS.807 and bin33_SPAdes_re-assembly_contigs.fa_assembly.RAST.CDS.699 and bin33_SPAdes_re-assembly_contigs.fa_assembly.RAST.CDS.403 and bin33_SPAdes_re-assembly_contigs.fa_assembly.RAST.CDS.393 and bin33_SPAdes_re-assembly_contigs.fa_assembly.RAST.CDS.434 and bin33_SPAdes_re-assembly_contigs.fa_assembly.RAST.CDS.726_mRNA and bin33_SPAdes_re-assembly_contigs.fa_assembly.RAST.CDS.726 and bin33_SPAdes_re-assembly_contigs.fa_assembly.RAST.CDS.49_mRNA and bin33_SPAdes_re-assembly_contigs.fa_assembly.RAST.CDS.411 and bin33_SPAdes_re-assembly_contigs.fa_assembly.RAST.CDS.412_mRNA and bin33_SPAdes_re-assembly_contigs.fa_assembly.RAST.CDS.414 and bin33_SPAdes_re-assembly_contigs.fa_assembly.RAST.CDS.367_mRNA and bin33_SPAdes_re-assembly_contigs.fa_assembly.RAST.CDS.410_mRNA and bin33_SPAdes_re-assembly_contigs.fa_assembly.RAST.CDS.161 and bin33_SPAdes_re-assembly_contigs.fa_assembly.RAST.CDS.46_mRNA and bin33_SPAdes_re-assembly_contigs.fa_assembly.RAST.CDS.274 and bin33_SPAdes_re-assembly_contigs.fa_assembly.RAST.CDS.393_mRNA and bin33_SPAdes_re-assembly_contigs.fa_assembly.RAST.CDS.413_mRNA and bin33_SPAdes_re-assembly_contigs.fa_assembly.RAST.CDS.416_mRNA and bin33_SPAdes_re-assembly_contigs.fa_assembly.RAST.CDS.376 and bin33_SPAdes_re-assembly_contigs.fa_assembly.RAST.CDS.378_mRNA and bin33_SPAdes_re-assembly_contigs.fa_assembly.RAST.CDS.854 and bin33_SPAdes_re-assembly_contigs.fa_assembly.RAST.CDS.24 and bin33_SPAdes_re-assembly_contigs.fa_assembly.RAST.CDS.283 and bin33_SPAdes_re-assembly_contigs.fa_assembly.RAST.CDS.699_mRNA and bin33_SPAdes_re-assembly_contigs.fa_assembly.RAST.CDS.698_mRNA and bin33_SPAdes_re-assembly_contigs.fa_assembly.RAST.CDS.954 and bin33_SPAdes_re-assembly_contigs.fa_assembly.RAST.CDS.368_mRNA and bin33_SPAdes_re-assembly_contigs.fa_assembly.RAST.CDS.272 and bin33_SPAdes_re-assembly_contigs.fa_assembly.RAST.CDS.85_mRNA and bin33_SPAdes_re-assembly_contigs.fa_assembly.RAST.CDS.402 and bin33_SPAdes_re-assembly_contigs.fa_assembly.RAST.CDS.1200_mRNA and bin33_SPAdes_re-assembly_contigs.fa_assembly.RAST.CDS.249_mRNA and bin33_SPAdes_re-assembly_contigs.fa_assembly.RAST.CDS.417_mRNA and bin33_SPAdes_re-assembly_contigs.fa_assembly.RAST.CDS.403_mRNA and bin33_SPAdes_re-assembly_contigs.fa_assembly.RAST.CDS.242_mRNA and bin33_SPAdes_re-assembly_contigs.fa_assembly.RAST.CDS.424 and bin33_SPAdes_re-assembly_contigs.fa_assembly.RAST.CDS.399 and bin33_SPAdes_re-assembly_contigs.fa_assembly.RAST.CDS.928 and bin33_SPAdes_re-assembly_contigs.fa_assembly.RAST.CDS.824 and bin33_SPAdes_re-assembly_contigs.fa_assembly.RAST.CDS.694 and bin33_SPAdes_re-assembly_contigs.fa_assembly.RAST.CDS.404

12. Gly-Leu aminopeptidase, EC 3.4.11.2
   H2O + Gly-Leu <=> Glycine + L-Leucine  (cytosol)
   Genes: bin33_SPAdes_re-assembly_contigs.fa_assembly.RAST.CDS.396 and bin33_SPAdes_re-assembly_contigs.fa_assembly.RAST.CDS.396_mRNA

13. aminopeptidase, EC 3.4.13.18
   H2O + Gly-Met <=> Glycine + L-Methionine  (cytosol)
   Genes: bin33_SPAdes_re-assembly_contigs.fa_assembly.RAST.CDS.396 and bin33_SPAdes_re-assembly_contigs.fa_assembly.RAST.CDS.396_mRNA

14. methionyl aminopeptidase
   H2O + gly-asn-L <=> Glycine + L-Asparagine  (cytosol)
   Genes: bin33_SPAdes_re-assembly_contigs.fa_assembly.RAST.CDS.396 and bin33_SPAdes_re-assembly_contigs.fa_assembly.RAST.CDS.396_mRNA

15. methionyl aminopeptidase
   H2O + H+ + met-L-ala-L <=> L-Alanine + L-Methionine  (cytosol)
   Genes: bin33_SPAdes_re-assembly_contigs.fa_assembly.RAST.CDS.396 and bin33_SPAdes_re-assembly_contigs.fa_assembly.RAST.CDS.396_mRNA

16. methionyl aminopeptidase
   H2O + ala-L-Thr-L <=> L-Alanine + L-Threonine  (cytosol)
   Genes: bin33_SPAdes_re-assembly_contigs.fa_assembly.RAST.CDS.396 and bin33_SPAdes_re-assembly_contigs.fa_assembly.RAST.CDS.396_mRNA

17. methionyl aminopeptidase
   H2O + ala-L-glu-L <=> L-Glutamate + L-Alanine  (cytosol)
   Genes: bin33_SPAdes_re-assembly_contigs.fa_assembly.RAST.CDS.396 and bin33_SPAdes_re-assembly_contigs.fa_assembly.RAST.CDS.396_mRNA

18. 10-Formyltetrahydrofolate:L-glutamate ligase (ADP-forming), EC 6.3.2.17, 6.3.2.12
   ATP + L-Glutamate + 10-Formyltetrahydrofolate => ADP + Phosphate + H+ + 10-Formyl-THF-L-glutamate  (cytosol)
   Genes: bin33_SPAdes_re-assembly_contigs.fa_assembly.RAST.CDS.1169

19. aminopeptidase, EC 3.4.13.18
   H2O + ala-L-asp-L <=> L-Alanine + L-Aspartate  (cytosol)
   Genes: bin33_SPAdes_re-assembly_contigs.fa_assembly.RAST.CDS.396 and bin33_SPAdes_re-assembly_contigs.fa_assembly.RAST.CDS.396_mRNA

20. aminopeptidase, EC 3.4.13.18
   H2O + Ala-His <=> L-Alanine + L-Histidine  (cytosol)
   Genes: bin33_SPAdes_re-assembly_contigs.fa_assembly.RAST.CDS.396 and bin33_SPAdes_re-assembly_contigs.fa_assembly.RAST.CDS.396_mRNA

21. 5-methyl-3-hydroxy-hexanoyl-ACP hydro-lyase, EC 4.2.1.0
   5-methyl-3-hydroxy-hexanoyl-ACP <=> H2O + 5-methyl-trans-hex-2-enoyl-ACP  (cytosol)
   Genes: bin33_SPAdes_re-assembly_contigs.fa_assembly.RAST.CDS.623 and bin33_SPAdes_re-assembly_contigs.fa_assembly.RAST.CDS.623_mRNA

22. 7-methyl-3-hydroxy-octanoyl-ACP hydro-lyase, EC 4.2.1.0
   7-methyl-3-hydroxy-octanoyl-ACP <=> H2O + 7-methyl-trans-oct-2-enoyl-ACP  (cytosol)
   Genes: bin33_SPAdes_re-assembly_contigs.fa_assembly.RAST.CDS.623 and bin33_SPAdes_re-assembly_contigs.fa_assembly.RAST.CDS.623_mRNA

23. UTP:pyruvate 2-O-phosphotransferase, EC 2.7.1.40
   Pyruvate + UTP => UDP + Phosphoenolpyruvate + H+  (cytosol)
   Genes: bin33_SPAdes_re-assembly_contigs.fa_assembly.RAST.CDS.269 and bin33_SPAdes_re-assembly_contigs.fa_assembly.RAST.CDS.269_mRNA

24. NAD kinase (dTTP), EC 2.7.1.23
   NAD + TTP => NADP + H+ + dTDP  (cytosol)
   Genes: bin33_SPAdes_re-assembly_contigs.fa_assembly.RAST.CDS.89_mRNA and bin33_SPAdes_re-assembly_contigs.fa_assembly.RAST.CDS.89

25. methionyl aminopeptidase
   H2O + gly-pro-L => Glycine + L-Proline  (cytosol)
   Genes: bin33_SPAdes_re-assembly_contigs.fa_assembly.RAST.CDS.396 and bin33_SPAdes_re-assembly_contigs.fa_assembly.RAST.CDS.396_mRNA

26. isotetradecanoyl-phosphatidate cytidylyltransferase, EC 2.7.7.41
   CTP + 1,2-diisotetradecanoyl-sn-glycerol 3-phosphate => PPi + H+ + CDP-1,2-diisotetradecanoylglycerol  (cytosol)
   Genes: bin33_SPAdes_re-assembly_contigs.fa_assembly.RAST.CDS.11 and bin33_SPAdes_re-assembly_contigs.fa_assembly.RAST.CDS.11_mRNA

27. isotetradecanoyl-CDPdiacylglycerol:sn-glycerol-3-phosphate 3-phosphatidyltransferase, EC 2.7.8.5
   Glycerol-3-phosphate + CDP-1,2-diisotetradecanoylglycerol <=> CMP + Diisotetradecanoylphosphatidylglycerophosphate  (cytosol)
   Genes: bin33_SPAdes_re-assembly_contigs.fa_assembly.RAST.CDS.1243 and bin33_SPAdes_re-assembly_contigs.fa_assembly.RAST.CDS.1243_mRNA

28. Acetyl-CoA:carbon-dioxide ligase (ADP-forming), EC 6.4.1.2
   Acetyl-CoA + Carboxybiotin-carboxyl-carrier protein => Malonyl-CoA + Holo-[carboxylase]  (cytosol)
   Genes: bin33_SPAdes_re-assembly_contigs.fa_assembly.RAST.CDS.618_mRNA and bin33_SPAdes_re-assembly_contigs.fa_assembly.RAST.CDS.617 and bin33_SPAdes_re-assembly_contigs.fa_assembly.RAST.CDS.618 and bin33_SPAdes_re-assembly_contigs.fa_assembly.RAST.CDS.617_mRNA

29. 11-methyl-3-hydroxy-dodecanoyl-ACP hydro-lyase, EC 4.2.1.0
   11-methyl-3-hydroxy-dodecanoyl-ACP <=> H2O + 11-methyl-trans-dodec-2-enoyl-ACP  (cytosol)
   Genes: bin33_SPAdes_re-assembly_contigs.fa_assembly.RAST.CDS.623 and bin33_SPAdes_re-assembly_contigs.fa_assembly.RAST.CDS.623_mRNA

30. Isomaltose 6-alpha-D-glucanohydrolase, EC 3.2.1.10
   H2O + Brachiose => 2 D-Glucose  (cytosol)
   Genes: bin33_SPAdes_re-assembly_contigs.fa_assembly.RAST.CDS.173 and bin33_SPAdes_re-assembly_contigs.fa_assembly.RAST.CDS.173_mRNA

31. beta-glucosidase (methyl-alpha-D-glucoside), EC 3.2.1.21
   H2O + alpha-Methyl-D-glucoside <=> D-Glucose + Methanol  (cytosol)
   Genes: bin33_SPAdes_re-assembly_contigs.fa_assembly.RAST.CDS.1159_mRNA and bin33_SPAdes_re-assembly_contigs.fa_assembly.RAST.CDS.1159

32. beta-glucosidase, EC 3.2.1.21
   H2O + beta-Methylglucoside <=> D-Glucose + Methanol  (cytosol)
   Genes: bin33_SPAdes_re-assembly_contigs.fa_assembly.RAST.CDS.1159_mRNA and bin33_SPAdes_re-assembly_contigs.fa_assembly.RAST.CDS.1159

33. 14-methyl-3-hydroxy-hexa-decanoyl-ACP hydro-lyase, EC 4.2.1.0
   14-methyl-3-hydroxy-hexa-decanoyl-ACP <=> H2O + 14-methyl-trans-hexa-dec-2-enoyl-ACP  (cytosol)
   Genes: bin33_SPAdes_re-assembly_contigs.fa_assembly.RAST.CDS.623 and bin33_SPAdes_re-assembly_contigs.fa_assembly.RAST.CDS.623_mRNA

34. aldehyde dehydrogenase (aminoacetaldehyde, NAD)
   H2O + NAD + Aminoacetaldehyde => NADH + Glycine + 2 H+  (cytosol)
   Genes: bin33_SPAdes_re-assembly_contigs.fa_assembly.RAST.CDS.454_mRNA and bin33_SPAdes_re-assembly_contigs.fa_assembly.RAST.CDS.454

35. aminopeptidase, EC 3.4.13.18
   H2O + Ala-Leu => L-Alanine + L-Leucine  (cytosol)
   Genes: bin33_SPAdes_re-assembly_contigs.fa_assembly.RAST.CDS.396 and bin33_SPAdes_re-assembly_contigs.fa_assembly.RAST.CDS.396_mRNA

36. CTP:pyruvate 2-O-phosphotransferase, EC 2.7.1.40
   Pyruvate + CTP => Phosphoenolpyruvate + H+ + CDP  (cytosol)
   Genes: bin33_SPAdes_re-assembly_contigs.fa_assembly.RAST.CDS.269 and bin33_SPAdes_re-assembly_contigs.fa_assembly.RAST.CDS.269_mRNA

37. 15-methyl-3-hydroxy-hexa-decanoyl-ACP hydro-lyase, EC 4.2.1.0
   15-methyl-3-hydroxy-hexa-decanoyl-ACP <=> H2O + 15-methyl-trans-hexa-dec-2-enoyl-ACP  (cytosol)
   Genes: bin33_SPAdes_re-assembly_contigs.fa_assembly.RAST.CDS.623 and bin33_SPAdes_re-assembly_contigs.fa_assembly.RAST.CDS.623_mRNA

38. anteisopentadecanoyl-phosphatidate cytidylyltransferase, EC 2.7.7.41
   CTP + 1,2-dianteisopentadecanoyl-sn-glycerol 3-phosphate => PPi + H+ + CDP-1,2-dianteisopentadecanoylglycerol  (cytosol)
   Genes: bin33_SPAdes_re-assembly_contigs.fa_assembly.RAST.CDS.11 and bin33_SPAdes_re-assembly_contigs.fa_assembly.RAST.CDS.11_mRNA

39. anteisopentadecanoyl-CDPdiacylglycerol:sn-glycerol-3-phosphate 3-phosphatidyltransferase, EC 2.7.8.5
   Glycerol-3-phosphate + CDP-1,2-dianteisopentadecanoylglycerol <=> CMP + Dianteisopentadecanoylphosphatidylglycerophosphate  (cytosol)
   Genes: bin33_SPAdes_re-assembly_contigs.fa_assembly.RAST.CDS.1243 and bin33_SPAdes_re-assembly_contigs.fa_assembly.RAST.CDS.1243_mRNA

40. Maltodextrin glucosidase (dextrin)
   5 H2O + Dextrin => 6 D-Glucose  (cytosol)
   Genes: bin33_SPAdes_re-assembly_contigs.fa_assembly.RAST.CDS.173 and bin33_SPAdes_re-assembly_contigs.fa_assembly.RAST.CDS.173_mRNA

41. anteisoheptadecanoyl-phosphatidate cytidylyltransferase, EC 2.7.7.41
   CTP + 1,2-dianteisoheptadecanoyl-sn-glycerol 3-phosphate => PPi + H+ + CDP-1,2-dianteisoheptadecanoylglycerol  (cytosol)
   Genes: bin33_SPAdes_re-assembly_contigs.fa_assembly.RAST.CDS.11 and bin33_SPAdes_re-assembly_contigs.fa_assembly.RAST.CDS.11_mRNA

42. anteisoheptadecanoyl-CDPdiacylglycerol:sn-glycerol-3-phosphate 3-phosphatidyltransferase, EC 2.7.8.5
   Glycerol-3-phosphate + CDP-1,2-dianteisoheptadecanoylglycerol <=> CMP + Dianteisoheptadecanoylphosphatidylglycerophosphate  (cytosol)
   Genes: bin33_SPAdes_re-assembly_contigs.fa_assembly.RAST.CDS.1243 and bin33_SPAdes_re-assembly_contigs.fa_assembly.RAST.CDS.1243_mRNA

43. 10-methyl-3-hydroxy-dodecanoyl-ACP hydro-lyase, EC 4.2.1.0
   10-methyl-3-hydroxy-dodecanoyl-ACP <=> H2O + 10-methyl-trans-dodec-2-enoyl-ACP  (cytosol)
   Genes: bin33_SPAdes_re-assembly_contigs.fa_assembly.RAST.CDS.623 and bin33_SPAdes_re-assembly_contigs.fa_assembly.RAST.CDS.623_mRNA

44. 3-Oxooctodecanoyl-ACP:malonyl-[acyl-carrier-protein] C-acyltransferase (decarboxylating), EC 2.3.1.0
   hexadecanoyl-acp + Malonyl-acyl-carrierprotein- => CO2 + ACP + 3-Oxooctodecanoyl-ACP  (cytosol)
   Genes: (bin33_SPAdes_re-assembly_contigs.fa_assembly.RAST.CDS.622 and bin33_SPAdes_re-assembly_contigs.fa_assembly.RAST.CDS.622_mRNA) or bin33_SPAdes_re-assembly_contigs.fa_assembly.RAST.CDS.337

45. 3-Hydroxyoctodecanoyl-ACP:NADP+ oxidoreductase, EC 1.1.1.0
   NADPH + H+ + 3-Oxooctodecanoyl-ACP <=> NADP + 3-Hydroxyoctodecanoyl-ACP  (cytosol)
   Genes: bin33_SPAdes_re-assembly_contigs.fa_assembly.RAST.CDS.621

46. trans-Octodec-2-enoyl-ACP hydro-lyase, EC 4.2.1.0
   3-Hydroxyoctodecanoyl-ACP <=> H2O + trans-Octodec-2-enoyl-ACP  (cytosol)
   Genes: bin33_SPAdes_re-assembly_contigs.fa_assembly.RAST.CDS.623 and bin33_SPAdes_re-assembly_contigs.fa_assembly.RAST.CDS.623_mRNA

47. DNA synthesis
   0.516638 dATP + 0.516638 dGTP + 0.516638 dCTP + 0.516638 TTP => DNA + 2.06655 PPi  (cytosol)
   Genes: bin33_SPAdes_re-assembly_contigs.fa_assembly.RAST.CDS.740_mRNA and bin33_SPAdes_re-assembly_contigs.fa_assembly.RAST.CDS.8 and bin33_SPAdes_re-assembly_contigs.fa_assembly.RAST.CDS.1100_mRNA and bin33_SPAdes_re-assembly_contigs.fa_assembly.RAST.CDS.310_mRNA and bin33_SPAdes_re-assembly_contigs.fa_assembly.RAST.CDS.815_mRNA and bin33_SPAdes_re-assembly_contigs.fa_assembly.RAST.CDS.845 and bin33_SPAdes_re-assembly_contigs.fa_assembly.RAST.CDS.18_mRNA and bin33_SPAdes_re-assembly_contigs.fa_assembly.RAST.CDS.697_mRNA and bin33_SPAdes_re-assembly_contigs.fa_assembly.RAST.CDS.740 and bin33_SPAdes_re-assembly_contigs.fa_assembly.RAST.CDS.261_mRNA and bin33_SPAdes_re-assembly_contigs.fa_assembly.RAST.CDS.736_mRNA and bin33_SPAdes_re-assembly_contigs.fa_assembly.RAST.CDS.736 and bin33_SPAdes_re-assembly_contigs.fa_assembly.RAST.CDS.8_mRNA and bin33_SPAdes_re-assembly_contigs.fa_assembly.RAST.CDS.261 and bin33_SPAdes_re-assembly_contigs.fa_assembly.RAST.CDS.310 and bin33_SPAdes_re-assembly_contigs.fa_assembly.RAST.CDS.815 and bin33_SPAdes_re-assembly_contigs.fa_assembly.RAST.CDS.1100 and bin33_SPAdes_re-assembly_contigs.fa_assembly.RAST.CDS.18 and bin33_SPAdes_re-assembly_contigs.fa_assembly.RAST.CDS.1103_mRNA and bin33_SPAdes_re-assembly_contigs.fa_assembly.RAST.CDS.741 and bin33_SPAdes_re-assembly_contigs.fa_assembly.RAST.CDS.845_mRNA and bin33_SPAdes_re-assembly_contigs.fa_assembly.RAST.CDS.1103 and bin33_SPAdes_re-assembly_contigs.fa_assembly.RAST.CDS.697 and bin33_SPAdes_re-assembly_contigs.fa_assembly.RAST.CDS.741_mRNA

48. peptide-methionine:thioredoxin-disulfide S-oxidoreductase, EC 1.8.4.12
   H2O + trdox + Peptide-L-methionine <=> trdrd + Peptide-L-methionine (R)-S-oxide  (cytosol)
   Genes: bin33_SPAdes_re-assembly_contigs.fa_assembly.RAST.CDS.1024 and bin33_SPAdes_re-assembly_contigs.fa_assembly.RAST.CDS.1024_mRNA

49. 4-methyl-3-hydroxy-hexanoyl-ACP hydro-lyase, EC 4.2.1.0
   4-methyl-3-hydroxy-hexanoyl-ACP <=> H2O + 4-methyl-trans-hex-2-enoyl-ACP  (cytosol)
   Genes: bin33_SPAdes_re-assembly_contigs.fa_assembly.RAST.CDS.623 and bin33_SPAdes_re-assembly_contigs.fa_assembly.RAST.CDS.623_mRNA

50. isopentadecanoyl-phosphatidate cytidylyltransferase, EC 2.7.7.41
   CTP + 1,2-diisopentadecanoyl-sn-glycerol 3-phosphate => PPi + H+ + CDP-1,2-diisopentadecanoylglycerol  (cytosol)
   Genes: bin33_SPAdes_re-assembly_contigs.fa_assembly.RAST.CDS.11 and bin33_SPAdes_re-assembly_contigs.fa_assembly.RAST.CDS.11_mRNA

51. isopentadecanoyl-CDPdiacylglycerol:sn-glycerol-3-phosphate 3-phosphatidyltransferase, EC 2.7.8.5
   Glycerol-3-phosphate + CDP-1,2-diisopentadecanoylglycerol <=> CMP + Diisopentadecanoylphosphatidylglycerophosphate  (cytosol)
   Genes: bin33_SPAdes_re-assembly_contigs.fa_assembly.RAST.CDS.1243 and bin33_SPAdes_re-assembly_contigs.fa_assembly.RAST.CDS.1243_mRNA

52. 1,4-alpha-glucan-branching enzyme
   Phosphate + Glycogen <=> Glucose-1-phosphate + glycogen(n-1)  (cytosol)
   Genes: bin33_SPAdes_re-assembly_contigs.fa_assembly.RAST.CDS.256_mRNA and bin33_SPAdes_re-assembly_contigs.fa_assembly.RAST.CDS.256

53. mRNA synthesis
   0.524496 ATP + 0.644609 GTP + 0.400378 CTP + 0.432409 UTP => mRNA + 2.00189 PPi  (cytosol)
   Genes: bin33_SPAdes_re-assembly_contigs.fa_assembly.RAST.CDS.373_mRNA and bin33_SPAdes_re-assembly_contigs.fa_assembly.RAST.CDS.725 and bin33_SPAdes_re-assembly_contigs.fa_assembly.RAST.CDS.814_mRNA and bin33_SPAdes_re-assembly_contigs.fa_assembly.RAST.CDS.814 and bin33_SPAdes_re-assembly_contigs.fa_assembly.RAST.CDS.883 and bin33_SPAdes_re-assembly_contigs.fa_assembly.RAST.CDS.725_mRNA and bin33_SPAdes_re-assembly_contigs.fa_assembly.RAST.CDS.372 and bin33_SPAdes_re-assembly_contigs.fa_assembly.RAST.CDS.373 and bin33_SPAdes_re-assembly_contigs.fa_assembly.RAST.CDS.391 and bin33_SPAdes_re-assembly_contigs.fa_assembly.RAST.CDS.883_mRNA and bin33_SPAdes_re-assembly_contigs.fa_assembly.RAST.CDS.33_mRNA and bin33_SPAdes_re-assembly_contigs.fa_assembly.RAST.CDS.391_mRNA and bin33_SPAdes_re-assembly_contigs.fa_assembly.RAST.CDS.372_mRNA and bin33_SPAdes_re-assembly_contigs.fa_assembly.RAST.CDS.33

54. isoheptadecanoyl-phosphatidate cytidylyltransferase, EC 2.7.7.41
   CTP + 1,2-diisoheptadecanoyl-sn-glycerol 3-phosphate => PPi + H+ + CDP-1,2-diisoheptadecanoylglycerol  (cytosol)
   Genes: bin33_SPAdes_re-assembly_contigs.fa_assembly.RAST.CDS.11 and bin33_SPAdes_re-assembly_contigs.fa_assembly.RAST.CDS.11_mRNA

55. isoheptadecanoyl-CDPdiacylglycerol:sn-glycerol-3-phosphate 3-phosphatidyltransferase, EC 2.7.8.5
   Glycerol-3-phosphate + CDP-1,2-diisoheptadecanoylglycerol <=> CMP + Diisoheptadecanoylphosphatidylglycerophosphate  (cytosol)
   Genes: bin33_SPAdes_re-assembly_contigs.fa_assembly.RAST.CDS.1243 and bin33_SPAdes_re-assembly_contigs.fa_assembly.RAST.CDS.1243_mRNA

56. hydrogen:ferredoxin oxidoreductase, EC 1.12.99.-, 1.12.7.2
   2 H+ + 2 Reducedferredoxin <=> 2 Oxidizedferredoxin + H2  (cytosol)
   Genes: bin33_SPAdes_re-assembly_contigs.fa_assembly.RAST.CDS.1129 and bin33_SPAdes_re-assembly_contigs.fa_assembly.RAST.CDS.1129_mRNA

57. trans,trans,cis-geranylgeranyl-diphosphate:isopentenyl-diphosphategeranylgeranylcistransferase, EC 2.5.1.-, 2.5.1.31
   Isopentenyldiphosphate + trans,trans,cis-Geranylgeranyl diphosphate => PPi + H+ + ditrans,dicis-Pentaprenyl diphosphate  (cytosol)
   Genes: bin33_SPAdes_re-assembly_contigs.fa_assembly.RAST.CDS.12 and bin33_SPAdes_re-assembly_contigs.fa_assembly.RAST.CDS.12_mRNA

58. ditrans,dicis-pentaprenyl-diphosphate:isopentenyl-diphosphatepentaprenylcistransferase, EC 2.5.1.-, 2.5.1.31
   Isopentenyldiphosphate + ditrans,dicis-Pentaprenyl diphosphate => PPi + H+ + ditrans,tricis-Hexaprenyl diphosphate  (cytosol)
   Genes: bin33_SPAdes_re-assembly_contigs.fa_assembly.RAST.CDS.12 and bin33_SPAdes_re-assembly_contigs.fa_assembly.RAST.CDS.12_mRNA

59. ditrans,tricis-hexaprenyl-diphosphate:isopentenyl-diphosphatehexaprenylcistransferase, EC 2.5.1.-, 2.5.1.31
   Isopentenyldiphosphate + ditrans,tricis-Hexaprenyl diphosphate => PPi + H+ + ditrans,tetracis-Heptaprenyl diphosphate  (cytosol)
   Genes: bin33_SPAdes_re-assembly_contigs.fa_assembly.RAST.CDS.12 and bin33_SPAdes_re-assembly_contigs.fa_assembly.RAST.CDS.12_mRNA

60. ditrans,tetracis-heptaprenyl-diphosphate:isopentenyl-diphosphateheptaprenylcistransferase, EC 2.5.1.-, 2.5.1.31
   Isopentenyldiphosphate + ditrans,tetracis-Heptaprenyl diphosphate => PPi + H+ + ditrans,pentacis-Octaprenyl diphosphate  (cytosol)
   Genes: bin33_SPAdes_re-assembly_contigs.fa_assembly.RAST.CDS.12 and bin33_SPAdes_re-assembly_contigs.fa_assembly.RAST.CDS.12_mRNA

61. ditrans,pentacis-octaprenyl-diphosphate:isopentenyl-diphosphateoctaprenylcistransferase, EC 2.5.1.-, 2.5.1.31
   Isopentenyldiphosphate + ditrans,pentacis-Octaprenyl diphosphate => PPi + H+ + ditrans,hexacis-Nonaprenyl diphosphate  (cytosol)
   Genes: bin33_SPAdes_re-assembly_contigs.fa_assembly.RAST.CDS.12 and bin33_SPAdes_re-assembly_contigs.fa_assembly.RAST.CDS.12_mRNA

62. ditrans,hexacis-nonaprenyl-diphosphate:isopentenyl-diphosphatenonaprenylcistransferase, EC 2.5.1.-, 2.5.1.31
   Isopentenyldiphosphate + ditrans,hexacis-Nonaprenyl diphosphate => PPi + H+ + all trans Decaprenyl diphosphate  (cytosol)
   Genes: bin33_SPAdes_re-assembly_contigs.fa_assembly.RAST.CDS.12 and bin33_SPAdes_re-assembly_contigs.fa_assembly.RAST.CDS.12_mRNA

63. di-trans,poly-cis-decaprenyl-diphosphate:isopentenyl-diphosphate undecaprenylcistransferase, EC 2.5.1.-, 2.5.1.31
   Isopentenyldiphosphate + all trans Decaprenyl diphosphate => PPi + H+ + Bactoprenyl diphosphate  (cytosol)
   Genes: bin33_SPAdes_re-assembly_contigs.fa_assembly.RAST.CDS.12 and bin33_SPAdes_re-assembly_contigs.fa_assembly.RAST.CDS.12_mRNA

64. rxn04132
   H2O + 5-Hydroxyisourate => CO2 + H+ + (R)-Allantoin  (cytosol)

65. rxn04133
   H2O + 5-Hydroxyisourate => CO2 + H+ + Allantoin  (cytosol)

66. RXN-13329
   NH3 + Glyoxalate => H2O + Iminoglycine  (cytosol)

67. rxn12008, EC 2.5.1.-
   all-trans-Heptaprenyl diphosphate + Isopentenyldiphosphate => Farnesylfarnesylgeraniol + PPi + H+  (cytosol)

68. stearoyl-cardiolipin synthase
   2 Phosphatidylglycerol dioctadecanoyl => Glycerol + Stearoylcardiolipin (B. subtilis)  (cytosol)

69. stearoyl-1-acylglycerol-3-phosphate O-acyltransferase, EC 2.3.1.51
   H+ + strcoa + 1-octadecanoyl-sn-glycerol 3-phosphate => CoA + 1,2-dioctadecanoyl-sn-glycerol 3-phosphate  (cytosol)

70. glycerol-3-phosphate: acyl-coa acyltransferase (16:0), EC 2.3.1.15
   H+ + Glycerol-3-phosphate + Palmitoyl-CoA => CoA + 1-hexadecanoyl-sn-glycerol 3-phosphate  (cytosol)

71. 2-Acetolactate pyruvate-lyase (carboxylating), EC 2.2.1.6
   Pyruvate + 2-Hydroxyethyl-ThPP => ALCTT + TPP  (cytosol)

72. (S)-2-Aceto-2-hydroxybutanoate pyruvate-lyase (carboxylating), EC 2.2.1.6
   2-Oxobutyrate + 2-Hydroxyethyl-ThPP => TPP + 2-Aceto-2-hydroxybutanoate  (cytosol)